One subsystem of JX_bin_27_pep (JianfengLiu1/Biohydrogen_GEMs_iMeta), a genome-scale metabolic model of an organism or community that the file does not name: 4 reactions and 3 genes.
The model file names no subsystems; reactions are grouped by the subsystem or pathway that their identifiers have in BiGG, VMH, KEGG or MetaCyc, so a group may be only a fragment of its pathway.

- Isocitrate + Nicotinamide adenine dinucleotide phosphate <=> 2-Oxoglutarate + CO2 + Nicotinamide adenine dinucleotide phosphate - reduced in the cytosol. Isocitrate dehydrogenase (NADP) (EC 1.1.1.42), encoded by JX_bin_27_GM001344.
- L-Malate + Nicotinamide adenine dinucleotide <=> H+ + Nicotinamide adenine dinucleotide - reduced + Oxaloacetate in the cytosol. Malate dehydrogenase (EC 1.1.1.299, 1.1.1.37), encoded by JX_bin_27_GM000390.
- Acetyl-CoA + H2O + Oxaloacetate => Citrate + Coenzyme A + H+ in the cytosol. Citrate synthase (EC 2.3.3.1, 2.3.3.16, 2.3.3.3), encoded by JX_bin_27_GM001228.
- ATP + Citrate + Coenzyme A => Acetyl-CoA + ADP + Oxaloacetate + Phosphate in the cytosol. ATP-Citrate lyase (EC 2.3.3.8, 4.1.3.6), no gene assigned.

Subsystem: Citric Acid Cycle